Path2Models BMID000000142810: Biosynthesis of vancomycin group antibiotics
Organism: Thermus thermophilus (strain SG0.5JP17-16)
1 reaction and 1 gene.
The model assigns no subsystems; reactions are grouped by the KEGG pathway of their KEGG reaction, so a group may be only a fragment of its pathway. Arrows are two-way because the pipeline did not curate directions.

1. dTDPglucose 4,6-hydro-lyase, EC 4.2.1.46
   H2O + dTDP-4-dehydro-6-deoxy-alpha-D-glucose <=> dTDP-alpha-D-glucose  (intracellular)
   Genes: Ththe16_0970